Organism: Bos taurus
Category: Metabolite Pathway / Metabolic
Propagated by homology from SMP0034140

## Summary
A triglyceride (TG, triacylglycerol, TAG, or triacylglyceride) is an ester derived from glycerol and three fatty acids. Triglycerides are the main constituents of body fat in humans and other animals, as well as vegetable fat. They are also present in the blood to enable the bidirectional transference of adipose fat and blood glucose from the liver, and are a major component of human skin oils. (Wikipedia) De novo biosynthesis of triglycerides is also known as the phosphatidic acid pathway, and it is mainly associated with the liver and adipose tissue. All membrane-localized enzymes are coloured dark green in the image. First, dihydroxyacetone phosphate (or glycerone phosphate) from glycolysis is used by the cytosolic enzyme glycerol-3-phosphate dehydrogenase [NAD(+)] to synthesize sn-glycerol 3-phosphate. Second, the mitochondrial outer membrane enzyme glycerol-3-phosphate acyltransferase esterifies an acyl-group to the sn-1 position of sn-glycerol 3-phosphate to form 1-acyl-sn-glycerol 3-phosphate (lysophosphatidic acid or LPA). The next three steps are localized to the endoplasmic reticulum membrane. The enzyme 1-acyl-sn-glycerol-3-phosphate acyltransferase converts LPA into phosphatidic acid (1,2-diacyl-sn-glycerol 3-phosphate) by esterifying an acyl-group to the sn-2 position of the glycerol backbone. Next, magnesium-dependent phosphatidate phosphatase catalyzes the conversion of phosphatidic acid into diacylglycerol. Last, the enzyme diacylglycerol O-acyltransferase synthesizes triacylglycerol from diacylglycerol and a fatty acyl-CoA.

## Reactions among these elements
1. Dihydroxyacetone phosphate + NADH => Glycerol 3-phosphate + NAD; enzyme: Glycerol-3-phosphate dehydrogenase [NAD(+)], cytoplasmic (GPD1)
2. Eicosanoyl-CoA + Glycerol 3-phosphate => Coenzyme A + LysoPA(20:0/0:0); enzyme: Glycerol-3-phosphate acyltransferase (GNPAT)
3. LysoPA(20:0/0:0) + Isotetradecanoyl-CoA => Coenzyme A + PA(20:0/i-14:0); enzyme: 1-Acyl-sn-glycerol-3-phosphate acyltransferase (AGPAT1)
4. PA(20:0/i-14:0) + Water => DG(20:0/i-14:0/0:0) + Phosphate; enzyme: Phosphatidate phosphatase
5. DG(20:0/i-14:0/0:0) + Anteisotridecanoyl-CoA => TG(20:0/i-14:0/a-13:0) + Coenzyme A; enzyme: Diacylglycerol O-acyltransferase

## Proteins
Glycerol-3-phosphate dehydrogenase [NAD(+)], cytoplasmic (GPD1, Q5EA88)

## Metabolites
Anteisotridecanoyl-CoA; Coenzyme A; DG(20:0/i-14:0/0:0); Dihydroxyacetone phosphate; Eicosanoyl-CoA; Glycerol 3-phosphate; Hydrogen Ion; Isotetradecanoyl-CoA; LysoPA(20:0/0:0); NAD; NADH; PA(20:0/i-14:0); Phosphate; TG(20:0/i-14:0/a-13:0); Water

## References
PMID 16305752, PMID 16276094, PMID 11860120, PMID 19393038, PMID 11827942, PMID 12077321

Pathway: De Novo Triacylglycerol Biosynthesis TG(20:0/i-14:0/a-13:0) (SMP0159872)